One subsystem of Path2Models BMID000000140393, a genome-scale metabolic model of Francisella tularensis subsp. tularensis (strain SCHU S4 / Schu 4): 14 reactions and 10 genes.
The model assigns no subsystems; reactions are grouped by the KEGG pathway of their KEGG reaction, so a group may be only a fragment of its pathway. Arrows are two-way because the pipeline did not curate directions.

- H2O + L-cystathionine dizwitterion ⇌ homocysteine zwitterion + L-serine in the intracellular. L-serine hydro-lyase (adding homocysteine; L-cystathionine-forming) (EC 4.2.1.22), encoded by FTT_1287.
- 2-aminoacrylic acid + H2O ⇌ L-serine in the intracellular. L-Serine hydro-lyase (EC 4.3.1.17), encoded by FTT_0577.
- H(+) + 4-phosphonato-L-aspartic acid(2-) + NADPH ⇌ L-aspartate 4-semialdehyde + NADP(+) + phosphate in the intracellular. L-Aspartate-4-semialdehyde:NADP+ oxidoreductase (phosphorylating) (EC 1.2.1.11), encoded by FTT_0425c.
- adenine + 5-S-methyl-5-thio-alpha-D-ribofuranose ⇌ 5'-S-methyl-5'-thioadenosine + H2O in the intracellular. Methylthioadenosine methylthioribohydrolase (EC 3.2.2.16, 3.2.2.9), encoded by FTT_0397.
- H(+) + spermidine(3+) + 5'-S-methyl-5'-thioadenosine ⇌ putrescine + S-adenosylmethioninaminium in the intracellular. S-adenosylmethioninamine:putrescine 3-aminopropyltransferase (EC 2.5.1.16), encoded by FTT_0431.
- H(+) + S-adenosyl-L-methionine ⇌ CO(2) + S-adenosylmethioninaminium in the intracellular. S-adenosyl-L-methionine carboxy-lyase [(5-deoxy-5-adenosyl)(3-aminopropyl)methylsulfonium-forming] (EC 4.1.1.50), encoded by FTT_0430.
- H(+) + 5'-S-methyl-5'-thioadenosine + spermine(4+) ⇌ spermidine(3+) + S-adenosylmethioninaminium in the intracellular. S-adenosylmethioninamine:spermidine 3-aminopropyltransferase (EC 2.5.1.16, 2.5.1.22), encoded by FTT_0431.
- H2O + ATP + L-methionine zwitterion ⇌ diphosphate(3-) + S-adenosyl-L-methionine + phosphate in the intracellular. ATP:L-methionine S-adenosyltransferase (EC 2.5.1.6), encoded by FTT_0149c.
- adenine + S-(5-deoxy-D-ribos-5-yl)-L-homocysteine zwitterion ⇌ S-adenosyl-L-homocysteine + H2O in the intracellular. S-Adenosyl-L-homocysteine homocysteinylribohydrolase (EC 3.2.2.9), encoded by FTT_0397.
- 2-oxoglutarate + L-cysteate(1-) ⇌ 3-sulfonatopyruvate(2-) + L-glutamate in the intracellular. L-cysteate:2-oxoglutarate aminotransferase (EC 2.6.1.1), encoded by FTT_0884c or FTT_1165c.
- 2-oxoglutarate + 3-sulfino-L-alanine ⇌ 3-sulfinyl-pyruvate + L-glutamate in the intracellular. 3-sulfino-L-alanine:2-oxoglutarate aminotransferase (EC 2.6.1.-, 2.6.1.1), encoded by FTT_0884c or FTT_1165c.
- 2-oxoglutarate + L-cysteine zwitterion ⇌ 3-mercaptopyruvate + L-glutamate in the intracellular. L-Cysteine:2-oxoglutarate aminotransferase (EC 2.6.1.1, 2.6.1.3), encoded by FTT_0884c or FTT_1165c.
- pyruvate + trioxidosulfanidosulfate(1-) ⇌ 3-mercaptopyruvate + HSO(3)(-) in the intracellular. 3-Mercaptopyruvate:cyanide sulfurtransferase (EC 2.8.1.2), encoded by FTT_1748.
- 2-oxoglutarate + L-cysteine zwitterion ⇌ 3-mercaptopyruvate + glutamate(1-) in the intracellular. L-cysteine:2-oxoglutarate aminotransferase (EC 2.6.1.1), encoded by FTT_0884c or FTT_1165c.

Genes: FTT_1287, FTT_0425c, FTT_0397, FTT_0431, FTT_0430, FTT_0149c, FTT_0577, FTT_0884c, FTT_1165c, FTT_1748

Subsystem: Cysteine and methionine metabolism